Pyruvate metabolism in an organism or community that the file does not name
Subsystem of SRR9205836.asm1 (Gibbons-Lab/2021_microbiome_course_data), a genome-scale metabolic model of an organism or community that the file does not name. It holds 19 reactions and 27 genes.
The model file names no subsystems; reactions are grouped by the subsystem or pathway that their identifiers have in BiGG, VMH, KEGG or MetaCyc, so a group may be only a fragment of its pathway.

- Acetate + ATP <=> Acetyl-adenylate + Diphosphate in the cytosol. AADb, encoded by k141_44_326 or k141_9_77.
- Acetyl-adenylate + CoA <=> Acetyl-CoA + AMP in the cytosol. AADa, encoded by k141_44_326 or k141_9_77.
- Acetaldehyde + CoA + NAD+ <=> Acetyl-CoA + H+ + NADH in the cytosol. Acetaldehyde dehydrogenase (acetylating) (EC 1.2.1.10), encoded by k141_44_91.
- Acetyl-CoA + Phosphate <=> Acetyl phosphate + CoA in the cytosol. Phosphotransacetylase (EC 2.3.1.8), encoded by k141_44_291 or k141_60_156.
- Acetate + ATP <=> Acetyl phosphate + ADP in the cytosol. Acetate kinase (EC 2.7.2.1, 2.7.2.15), encoded by k141_41_467 or k141_44_292.
- Acetate + Succinyl-CoA <=> Acetyl-CoA + Succinate in the cytosol. Succinyl-CoA:acetate CoA transferase (EC 2.8.3.18), encoded by k141_12_11.
- Hydroxy ethyl Thiamin diphosphate + Lipoamide <=> S-Acetyldihydrolipoamide + Thiamine diphosphate in the cytosol. 2-alpha-Hydroxyethylthiamine diphosphate lipoamide, encoded by k141_27_69.
- Acetate + ATP + CoA => Acetyl-CoA + AMP + Diphosphate in the cytosol. Acetyl-CoA synthetase (EC 6.2.1.1), encoded by k141_44_326 or k141_9_77.
- L-Lactaldehyde + NAD+ <=> H+ + Methylglyoxal + NADH in the cytosol. Alcohol dehydrogenase (L-lactaldehyde) (EC 1.1.1.21, 1.1.1.6, 1.1.1.78), encoded by k141_41_388 or k141_9_163.
- Acetol cytosol + H+ + NADPH => (S)-Propane-1,2-diol + NADP+ in the cytosol. Aldose reductase (acetol), encoded by k141_41_372 or k141_44_607 or k141_52_21.
- D-Lactate + NAD+ <=> H+ + NADH + Pyruvate in the cytosol. D-lactate dehydrogenase (EC 1.1.1.28), encoded by k141_9_51.
- CoA + Pyruvate => Acetyl-CoA + Formate in the cytosol. Pyruvate formate lyase (EC 2.3.1.54), encoded by k141_33_49 or k141_33_50 or k141_9_116 or (k141_33_49 and k141_33_50) or (k141_9_116 and k141_9_117).
- CoA + Flavodoxin (oxidized) - obsolete + H+ + Pyruvate => Acetyl-CoA + CO2 + Flavodoxin (reduced) - obsolete in the cytosol. Pyruvate flavodoxin oxidoreductase (EC 1.2.7.-, 1.2.7.1), encoded by (k141_18_406 and k141_27_70) or (k141_18_406 and k141_8_62).
- 2 Ferricytochrome c C42H52FeN8O6S2 + L-Lactate => 2 Ferrocytochrome c C42H53FeN8O6S2 + Pyruvate in the cytosol. L LACD, no gene assigned.
- ATP [cytosol] + H2O [cytosol] + Sodium [cytosol] => ADP [cytosol] + H+ [cytosol] + Sodium [extracellular space] + Phosphate [cytosol]. Sodium transport out via ABC system (EC 3.6.3.15, 3.6.3.7), encoded by k141_8_104 or (k141_8_3 and k141_8_4).
- H+ + Oxaloacetate => CO2 + Pyruvate in the cytosol. Oxaloacetate decarboxylase (EC 1.1.1.38, 1.1.1.40, 4.1.1.3), encoded by k141_18_369 or k141_60_156.
- H+ [cytosol] + 2 Sodium [cytosol] + Oxaloacetate [cytosol] => CO2 [cytosol] + 2 Sodium [periplasm] + Pyruvate [cytosol]. Oxaloacetate decarboxylase sodium pump, encoded by k141_18_369 and k141_60_89.
- Acetaldehyde + H+ + NADH <=> Ethanol + NAD+ in the cytosol. Alcohol dehydrogenase  reverse rxn  acetaldehyde   ethanol (EC 1.1.1.1, 1.1.1.71), encoded by k141_44_91.
- Ethanol + NAD+ <=> Acetaldehyde + H+ + NADH in the cytosol. Alcohol dehydrogenase (ethanol) (EC 1.1.1.1, 1.1.1.71), encoded by k141_44_91 or k141_9_163.

Genes: k141_44_326, k141_9_77, k141_44_91, k141_41_467, k141_44_292, k141_27_69, k141_41_388, k141_9_163, k141_41_372, k141_44_607, k141_52_21, k141_9_51, k141_8_104, k141_8_3, k141_8_4, k141_18_369, k141_60_156, k141_60_89, k141_33_49, k141_33_50, k141_9_116, k141_9_117, k141_18_406, k141_27_70, k141_8_62, k141_44_291, k141_12_11